AGORA2 Eubacterium sp 14 2: Glycolysis/gluconeogenesis
Organism: Eubacterium sp 14 2
23 reactions and 27 genes.

- Acetate + ATP + Coenzyme A → Acetyl-CoA + AMP + Diphosphate in the cytosol. Acetyl Coenzyme A Synthetase (EC 6.2.1.1), encoded by C805_RS16975.
- Ethanol + Nicotinamide adenine dinucleotide ⇌ Acetaldehyde + proton + Nicotinamide adenine dinucleotide - reduced in the cytosol. alcohol dehydrogenase (ethanol) (EC 1.1.1.1, 1.1.1.71), encoded by C805_RS23545.
- D-Glycerate 2-phosphate ⇌ Water + Phosphoenolpyruvate in the cytosol. Enolase (EC 4.2.1.11), encoded by C805_RS18405.
- ADP + proton + Phosphoenolpyruvate → ATP + Pyruvate in the cytosol. Pyruvate Kinase (EC 2.7.1.40), encoded by C805_RS08125 or C805_RS09545.
- L-lactate + Nicotinamide adenine dinucleotide ⇌ proton + Nicotinamide adenine dinucleotide - reduced + Pyruvate in the cytosol. L-Lactate Dehydrogenase (EC 1.1.1.27), encoded by C805_RS12460.
- ATP + hydrogenphosphate + Pyruvate → AMP + proton + Phosphoenolpyruvate + Diphosphate in the cytosol. Pyruvate,phosphate dikinase. (EC 2.7.9.1), encoded by C805_RS14855.
- ATP + Water + Pyruvate → AMP + 2 proton + Phosphoenolpyruvate + hydrogenphosphate in the cytosol. phosphoenolpyruvate synthase (EC 2.7.9.2), encoded by C805_RS22220.
- ATP + D-Fructose 1-phosphate → ADP + D-Fructose 1,6-bisphosphate + proton in the cytosol. fructose-1-phosphate kinase (EC 2.7.1.56), encoded by unknown gene and C805_RS20950.
- D-Fructose 1,6-bisphosphate ⇌ Dihydroxyacetone phosphate + Glyceraldehyde 3-phosphate in the cytosol. Fructose-Bisphosphate Aldolase (EC 4.1.2.13), encoded by C805_RS08370 or C805_RS20705.
- Dihydroxyacetone phosphate ⇌ Glyceraldehyde 3-phosphate in the cytosol. Triose-Phosphate Isomerase (EC 5.3.1.1), encoded by C805_RS11770.
- Glyceraldehyde 3-phosphate + Nicotinamide adenine dinucleotide + hydrogenphosphate ⇌ 3-Phospho-D-glyceroyl phosphate + proton + Nicotinamide adenine dinucleotide - reduced in the cytosol. Glyceraldehyde-3-Phosphate Dehydrogenase (EC 1.2.1.12, 1.2.1.59), encoded by C805_RS11760.
- 3-Phospho-D-glyceroyl phosphate + Water → 3-Phospho-D-glycerate + proton + hydrogenphosphate in the cytosol. Acylphosphatase (EC 3.6.1.7), encoded by C805_RS08085.
- 3-Phospho-D-glycerate + ATP ⇌ 3-Phospho-D-glyceroyl phosphate + ADP in the cytosol. Phosphoglycerate Kinase (EC 2.7.2.3), encoded by C805_RS11765.
- D-Fructose 1,6-bisphosphate + Water → D-Fructose 6-phosphate + hydrogenphosphate in the cytosol. Fructose-Bisphosphatase (EC 3.1.3.11), encoded by C805_RS24735.
- beta-D-glucose 6-phosphate ⇌ D-Fructose 6-phosphate in the cytosol. beta-D-Glucose 6-phosphate ketol-isomerase (EC 5.3.1.9), encoded by C805_RS22745.
- ATP + D-Fructose 6-phosphate → ADP + D-Fructose 1,6-bisphosphate + proton in the cytosol. Phosphofructokinase (EC 2.7.1.11), encoded by C805_RS14645 or C805_RS17340 or C805_RS18565 or C805_RS22440.
- D-Glucose 6-phosphate ⇌ D-Fructose 6-phosphate in the cytosol. Glucose-6-Phosphate Isomerase (EC 5.3.1.9), encoded by C805_RS22745.
- beta D-glucose ⇌ D-glucose in the cytosol. aldose 1-epimerase (glucose), reversible (EC 5.1.3.3), encoded by C805_RS21770.
- ATP + D-glucose → ADP + D-Glucose 6-phosphate + proton in the cytosol. Hexokinase (D-Glucose:ATP) (EC 2.7.1.1, 2.7.1.2), encoded by C805_RS21810.
- D-Glucose 6-phosphate ⇌ beta-D-glucose 6-phosphate in the cytosol. alpha-D-Glucose 6-phosphate ketol-isomerase (EC 5.3.1.9), encoded by C805_RS22745.
- ATP + D-Glucose 1-phosphate + proton → ADP alpha-D-glucoside(2-) + Diphosphate in the cytosol. glucose-1-phosphate adenylyltransferase (EC 2.7.7.27), encoded by C805_RS08030 and (C805_RS21245 or C805_RS21250 or C805_RS08025).
- ATP + beta D-glucose → ADP + beta-D-glucose 6-phosphate + proton in the cytosol. ATPD-glucose 6-phosphotransferase (EC 2.7.1.1), encoded by C805_RS21810.
- ATP + D-Tagatose 6-phosphate → ADP + proton + D-Tagatose 1,6-biphosphate in the cytosol. Phosphofructokinase (EC 2.7.1.11), encoded by (unknown gene and C805_RS20950) or (C805_RS17340 or C805_RS18565 or C805_RS22440 or C805_RS14645).